One subsystem of Lreu_ca (Lactobacillus_reuteri_MM41A_GEM), a genome-scale metabolic model of Limosilactobacillus reuteri: 4 reactions.
The model file names no subsystems; reactions are grouped by the subsystem or pathway that their identifiers have in BiGG, VMH, KEGG or MetaCyc, so a group may be only a fragment of its pathway.

1. 1,3-propanediol transporter via diffusion (extracellular to periplasm)
   1,3-Propanediol [extracellular space] <=> 1,3-Propanediol [periplasm]

2. Benzyl alcohol transport via diffusion (extraorganism to periplasm)
   Benzyl alcohol [periplasm] <=> Benzyl alcohol [extracellular space]

3. Catechol transport via diffusion  extracellular to periplasm
   Catechol [extracellular space] <=> Catechol [periplasm]

4. Maltohexaose transport via diffusion (extracellular to periplasm) irreversible
   Maltohexaose [extracellular space] => Maltohexaose [periplasm]

Subsystem: Transport, Outer Membrane